# Biotin metabolism - Burkholderia sp. CCGE1003
KEGG pathway bgf00780
Organism: Burkholderia sp. CCGE1003 (Prokaryotes > Bacteria > Betaproteobacteria > Burkholderia)
Genes are placed on KEGG's reference pathway by orthology. The organism may not use every step.
Class: Metabolism > Metabolism of cofactors and vitamins

Biotin (vitamin H or vitamin B7) is the essential cofactor of biotin-dependent carboxylases, such as pyruvate carboxylase and acetyl-CoA carboxylase. Mammals cannot synthesize biotin, while in bacteria, fungi, and plants it is synthesized from pimelate thioester through different pathways. In E. coli and many organisms, pimelate thioester is derived from malonyl-ACP. The pathway starts with the methylation to malonyl-ACP methyl ester, followed by the fatty acid chain elongation cycle to form pimeloyl-ACP methyl ester, which is then demethylated to form pimeloyl-ACP. Pimeloyl-ACP is converted to biotin through the final four steps in the biotin bicyclic ring assembly, which are conserved among biotin-producing organisms. In B. subtilis, biotin is derived from pimeloyl-ACP formed by oxidative cleavage of long-chain acyl-ACPs. Some bacteria synthesize biotin from pimeloyl-CoA derived from pimelate. Biotin is covalently attached to biotin-dependent carboxylase by biotin protein ligase, also known as holocarboxylase synthase in mammals, to form an active holocarboxylase. After degradation of the biotinylated carboxylase into biocytin, it is further degraded by biotinidase to release free biotin, which is recycled in holocarboxylase synthesis. Biotin is catabolized by beta-oxidation of the valeric acid side chain or oxidation of sulfur in the heterocyclic ring.

## Biotin biosynthesis, pimeloyl-ACP/CoA => biotin (module M00123, complete in this genome)
1) Pimeloyl-[acyl-carrier protein] => 8-Amino-7-oxononanoate. Pimeloyl-[acyl-carrier protein] + L-Alanine <=> 8-Amino-7-oxononanoate + Acyl-carrier protein + CO2 (R10124, EC 2.3.1.47). Catalysed by 8-amino-7-oxononanoate synthase: BC1003_0196.
2) New starting compound: Pimeloyl-CoA => 8-Amino-7-oxononanoate. Pimeloyl-CoA + L-Alanine <=> 8-Amino-7-oxononanoate + CoA + CO2 (R03210, EC 2.3.1.47). Catalysed by 8-amino-7-oxononanoate synthase: BC1003_0196.
3) 8-Amino-7-oxononanoate => 7,8-Diaminononanoate. S-Adenosyl-L-methionine + 8-Amino-7-oxononanoate <=> S-Adenosyl-4-methylthio-2-oxobutanoate + 7,8-Diaminononanoate (R03231, EC 2.6.1.62). Catalysed by adenosylmethionine---8-amino-7-oxononanoate aminotransferase: BC1003_0197.
4) 7,8-Diaminononanoate => Dethiobiotin. ATP + 7,8-Diaminononanoate + CO2 <=> ADP + Orthophosphate + Dethiobiotin (R03182, EC 6.3.3.3). Catalysed by dethiobiotin synthetase: BC1003_0195.
5) Dethiobiotin => Biotin. Dethiobiotin + Sulfur donor + 2 S-Adenosyl-L-methionine + 2 e- + 2 H+ <=> Biotin + 2 L-Methionine + 2 5'-Deoxyadenosine (R01078, EC 2.8.1.6). Catalysed by biotin synthase: BC1003_0194.

## Pimeloyl-ACP biosynthesis, BioC-BioH pathway, malonyl-ACP => pimeloyl-ACP (module M00572, partly present)
1) Malonyl-[acyl-carrier protein] => Malonyl-[acp] methyl ester. S-Adenosyl-L-methionine + Malonyl-[acyl-carrier protein] <=> S-Adenosyl-L-homocysteine + Malonyl-[acp] methyl ester (R09543, EC 2.1.1.197). Catalysed by malonyl-CoA O-methyltransferase: BC1003_0276.
2) Malonyl-[acp] methyl ester => 3-Ketoglutaryl-[acp] methyl ester. Malonyl-[acp] methyl ester + Malonyl-[acyl-carrier protein] <=> 3-Ketoglutaryl-[acp] methyl ester + CO2 + Acyl-carrier protein (R10115, EC 2.3.1.179, 2.3.1.41). Catalysed by 3-oxoacyl-[acyl-carrier-protein] synthase I: BC1003_2647, BC1003_2651; 3-oxoacyl-[acyl-carrier-protein] synthase II: BC1003_2516, BC1003_2648.
3) 3-Ketoglutaryl-[acp] methyl ester => 3-Hydroxyglutaryl-[acp] methyl ester. 3-Ketoglutaryl-[acp] methyl ester + NADPH + H+ <=> 3-Hydroxyglutaryl-[acp] methyl ester + NADP+ (R10116, EC 1.1.1.100). Catalysed by 3-oxoacyl-[acyl-carrier protein] reductase: BC1003_0715, BC1003_0924, BC1003_1326, BC1003_1812, BC1003_1954, BC1003_2208, BC1003_2361, BC1003_2518, BC1003_2649, BC1003_3397, BC1003_3531, BC1003_3577, BC1003_3578, BC1003_3821, BC1003_3888, BC1003_5041.
4) 3-Hydroxyglutaryl-[acp] methyl ester => Enoylglutaryl-[acp] methyl ester. 3-Hydroxyglutaryl-[acp] methyl ester <=> Enoylglutaryl-[acp] methyl ester + H2O (R10117, EC 4.2.1.59). Catalysed by 3-hydroxyacyl-[acyl-carrier-protein] dehydratase: BC1003_1299, BC1003_3400.
5) Enoylglutaryl-[acp] methyl ester => Glutaryl-[acp] methyl ester. Reaction R10118. No gene is listed for this step.
6) Glutaryl-[acp] methyl ester => 3-Ketopimeloyl-[acp] methyl ester. Glutaryl-[acp] methyl ester + Malonyl-[acyl-carrier protein] <=> 3-Ketopimeloyl-[acp] methyl ester + CO2 + Acyl-carrier protein (R10119, EC 2.3.1.179, 2.3.1.41). Catalysed by 3-oxoacyl-[acyl-carrier-protein] synthase I: BC1003_2647, BC1003_2651; 3-oxoacyl-[acyl-carrier-protein] synthase II: BC1003_2516, BC1003_2648.
7) 3-Ketopimeloyl-[acp] methyl ester => 3-Hydroxypimeloyl-[acp] methyl ester. 3-Ketopimeloyl-[acp] methyl ester + NADPH + H+ <=> 3-Hydroxypimeloyl-[acp] methyl ester + NADP+ (R10120, EC 1.1.1.100). Catalysed by 3-oxoacyl-[acyl-carrier protein] reductase: BC1003_0715, BC1003_0924, BC1003_1326, BC1003_1812, BC1003_1954, BC1003_2208, BC1003_2361, BC1003_2518, BC1003_2649, BC1003_3397, BC1003_3531, BC1003_3577, BC1003_3578, BC1003_3821, BC1003_3888, BC1003_5041.
8) 3-Hydroxypimeloyl-[acp] methyl ester => Enoylpimeloyl-[acp] methyl ester. 3-Hydroxypimeloyl-[acp] methyl ester <=> Enoylpimeloyl-[acp] methyl ester + H2O (R10121, EC 4.2.1.59). Catalysed by 3-hydroxyacyl-[acyl-carrier-protein] dehydratase: BC1003_1299, BC1003_3400.
9) Enoylpimeloyl-[acp] methyl ester => Pimeloyl-[acyl-carrier protein] methyl ester. Reaction R10122. No gene is listed for this step.
10) Pimeloyl-[acyl-carrier protein] methyl ester => Pimeloyl-[acyl-carrier protein]. Reaction R09725. No gene is listed for this step.

## Further reactions
  8-Amino-7-(carboxyamino)nonanoate => Dethiobiotin. 8-Amino-7-(carboxyamino)nonanoate + ATP <=> Dethiobiotin + ADP + Orthophosphate (R12934, EC 6.3.3.3). Catalysed by dethiobiotin synthetase: BC1003_0195.
  Biotin => Biotinyl-5'-AMP. ATP + Biotin <=> Diphosphate + Biotinyl-5'-AMP (R01074, EC 6.3.4.15). Catalysed by BirA family transcriptional regulator, biotin operon repressor / biotin---[acetyl-CoA-carboxylase] ligase: BC1003_0229.
  Biotinyl-5'-AMP => Holo-[carboxylase]. Biotinyl-5'-AMP + Apo-[carboxylase] <=> AMP + Holo-[carboxylase] (R05145, EC 6.3.4.15). Catalysed by BirA family transcriptional regulator, biotin operon repressor / biotin---[acetyl-CoA-carboxylase] ligase: BC1003_0229.

## Compounds on the reference map, across all species
L-Lysine; Urea; Biotin; 7,8-Diaminononanoate; Pimeloyl-CoA; 8-Amino-7-oxononanoate; Malonyl-[acyl-carrier protein]; Biotinyl-CoA; Dethiobiotin; Pimelate; Biocytin; Biotinyl-5'-AMP; Holo-[carboxylase]; Malonyl-[acp] methyl ester; Pimeloyl-[acyl-carrier protein]; Pimeloyl-[acyl-carrier protein] methyl ester; 3-Ketoglutaryl-[acp] methyl ester; 3-Hydroxyglutaryl-[acp] methyl ester; Enoylglutaryl-[acp] methyl ester; Glutaryl-[acp] methyl ester; 3-Ketopimeloyl-[acp] methyl ester; 3-Hydroxypimeloyl-[acp] methyl ester; Enoylpimeloyl-[acp] methyl ester; Bisnorbiotin; Tetranorbiotin; Biotin sulfoxide; Biotin sulfone; Long-chain acyl-[acyl-carrier protein]; 8-Amino-7-(carboxyamino)nonanoate

## Modules complete in this genome
  Biotin biosynthesis, pimeloyl-ACP/CoA => biotin (M00123)

## Related pathways
  Fatty acid biosynthesis; Lysine degradation
